# Cardiolipin Biosynthesis CL(8:0/a-15:0/a-15:0/16:0) (SMP0410382)

Organism: Mus musculus
Category: Metabolite Pathway / Metabolic

## Summary
Cardiolipin (CL) is an important component of the inner mitochondrial membrane where it constitutes about 20% of the total lipid composition. It is essential for the optimal function of numerous enzymes that are involved in mitochondrial energy metabolism (Wikipedia). Cardiolipin biosynthesis occurs mainly in the mitochondria, but there also exists an alternative synthesis route for CDP-diacylglycerol that takes place in the endoplasmic reticulum. This second route may supplement this pathway. All membrane-localized enzymes are coloured dark green in the image. First, dihydroxyacetone phosphate (or glycerone phosphate) from glycolysis is used by the cytosolic enzyme glycerol-3-phosphate dehydrogenase [NAD(+)] to synthesize sn-glycerol 3-phosphate. Second, the mitochondrial outer membrane enzyme glycerol-3-phosphate acyltransferase esterifies an acyl-group to the sn-1 position of sn-glycerol 3-phosphate to form 1-acyl-sn-glycerol 3-phosphate (lysophosphatidic acid or LPA). Third, the enzyme 1-acyl-sn-glycerol-3-phosphate acyltransferase converts LPA into phosphatidic acid (PA or 1,2-diacyl-sn-glycerol 3-phosphate) by esterifying an acyl-group to the sn-2 position of the glycerol backbone. PA is then transferred to the inner mitochondrial membrane to continue cardiolipin synthesis. Fourth, magnesium-dependent phosphatidate cytidylyltransferase catalyzes the conversion of PA into CDP-diacylglycerol. Fifth, CDP-diacylglycerol--glycerol-3-phosphate 3-phosphatidyltransferase synthesizes phosphatidylglycerophosphate (PGP). Sixth, phosphatidylglycerophosphatase and protein-tyrosine phosphatase dephosphorylates PGP to form phosphatidylglycerol (PG). Last, cardiolipin synthase catalyzes the synthesis of cardiolipin by transferring a phosphatidyl group from a second CDP-diacylglycerol to PG. It requires a divalent metal cation cofactor.

## References
PMID 3027100, PMID 3755721, PMID 3015943, PMID 1721057, PMID 16682971, PMID 16141072